AGORA2 Acinetobacter baumannii AB 2008 15 70: Cholesterol metabolism
Organism: Acinetobacter baumannii AB 2008 15 70
3 reactions and 2 genes.

1. Dimethylallyltranstransferase, EC 2.5.1.1
   Dimethylallyl diphosphate + Isopentenyl diphosphate -> Geranyl diphosphate + Diphosphate  (cytosol)
   Genes: unknown genes and B755_RS0119840 and unknown gene

2. Geranyltranstransferase, EC 2.5.1.10
   Geranyl diphosphate + Isopentenyl diphosphate -> Farnesyl diphosphate + Diphosphate  (cytosol)
   Genes: B755_RS0119840 and unknown genes

3. Farnesyltranstransferase (Trans, Trans, Cis-Geranylgeranyl Diphosphate-Generating), EC 2.5.1.-
   Farnesyl diphosphate + Isopentenyl diphosphate -> Diphosphate + trans,trans,cis-Geranylgeranyl diphosphate  (cytosol)
   Genes: B755_RS0114615